A KEGG organism pathway
Organism: Amedibacterium intestinale JCM 30884 (Prokaryotes > Bacteria > other Bacillota > Amedibacterium)
The steps and any description are KEGG's general ones. This genome's genes are matched to them by orthology.

Reaction sequence 1:
1. GTP => 2,5-Diamino-6-(5-phospho-D-ribosylamino)pyrimidin-4(3H)-one. GTP + 4 H2O <=> Formate + 2,5-Diamino-6-(5-phospho-D-ribosylamino)pyrimidin-4(3H)-one + 2 Orthophosphate (R00425, EC 3.5.4.25). Catalysed by 3,4-dihydroxy 2-butanone 4-phosphate synthase / GTP cyclohydrolase II: ribA (Aargi30884_20920).
2. 2,5-Diamino-6-(5-phospho-D-ribosylamino)pyrimidin-4(3H)-one => 5-Amino-6-(5'-phosphoribosylamino)uracil. 2,5-Diamino-6-(5-phospho-D-ribosylamino)pyrimidin-4(3H)-one + H2O <=> 5-Amino-6-(5'-phosphoribosylamino)uracil + Ammonia (R03459, EC 3.5.4.26). Catalysed by diaminohydroxyphosphoribosylaminopyrimidine deaminase / 5-amino-6-(5-phosphoribosylamino)uracil reductase: ribD (Aargi30884_20900).
3. 5-Amino-6-(5'-phosphoribosylamino)uracil => 5-Amino-6-(5'-phospho-D-ribitylamino)uracil. 5-Amino-6-(5'-phospho-D-ribitylamino)uracil + NADP+ <=> 5-Amino-6-(5'-phosphoribosylamino)uracil + NADPH + H+ (R03458, EC 1.1.1.193). Catalysed by diaminohydroxyphosphoribosylaminopyrimidine deaminase / 5-amino-6-(5-phosphoribosylamino)uracil reductase: ribD.
4. 5-Amino-6-(5'-phospho-D-ribitylamino)uracil => 5-Amino-6-(1-D-ribitylamino)uracil. 5-Amino-6-(5'-phospho-D-ribitylamino)uracil + H2O <=> 5-Amino-6-(1-D-ribitylamino)uracil + Orthophosphate (R07280, EC 3.1.3.104). Catalysed by 5-amino-6-(5-phospho-D-ribitylamino)uracil phosphatase: Aargi30884_12280.
5. New starting compound: D-Ribulose 5-phosphate => L-3,4-Dihydroxybutan-2-one 4-phosphate. D-Ribulose 5-phosphate <=> L-3,4-Dihydroxybutan-2-one 4-phosphate + Formate (R07281, EC 4.1.99.12). Catalysed by 3,4-dihydroxy 2-butanone 4-phosphate synthase / GTP cyclohydrolase II: ribA.
6. 5-Amino-6-(1-D-ribitylamino)uracil + L-3,4-Dihydroxybutan-2-one 4-phosphate => 6,7-Dimethyl-8-(D-ribityl)lumazine. 5-Amino-6-(1-D-ribitylamino)uracil + L-3,4-Dihydroxybutan-2-one 4-phosphate <=> 6,7-Dimethyl-8-(D-ribityl)lumazine + 2 H2O + Orthophosphate (R04457, EC 2.5.1.78). Catalysed by 6,7-dimethyl-8-ribityllumazine synthase: ribH (Aargi30884_20930).
7. 6,7-Dimethyl-8-(D-ribityl)lumazine => Riboflavin. 2 6,7-Dimethyl-8-(D-ribityl)lumazine <=> Riboflavin + 5-Amino-6-(1-D-ribitylamino)uracil (R00066, EC 2.5.1.9). Catalysed by riboflavin synthase: ribC (Aargi30884_20910).
8. Riboflavin => FMN. ATP + Riboflavin <=> ADP + FMN (R00549, EC 2.7.1.26). Catalysed by riboflavin kinase / FMN adenylyltransferase: ribF (Aargi30884_05520).
9. FMN => FAD. ATP + FMN <=> Diphosphate + FAD (R00161, EC 2.7.7.2). Catalysed by riboflavin kinase / FMN adenylyltransferase: ribF.

Reaction sequence 2:
1. Pantothenate => D-4'-Phosphopantothenate. ATP + Pantothenate <=> ADP + D-4'-Phosphopantothenate (R03018, EC 2.7.1.33). Catalysed by type III pantothenate kinase: coaX (Aargi30884_28930).
2. D-4'-Phosphopantothenate => (R)-4'-Phosphopantothenoyl-L-cysteine. CTP + D-4'-Phosphopantothenate + L-Cysteine <=> CMP + Diphosphate + (R)-4'-Phosphopantothenoyl-L-cysteine (R04231, EC 6.3.2.5). Catalysed by phosphopantothenoylcysteine decarboxylase / phosphopantothenate---cysteine ligase: coaBC (Aargi30884_28940).
3. (R)-4'-Phosphopantothenoyl-L-cysteine => Pantetheine 4'-phosphate. (R)-4'-Phosphopantothenoyl-L-cysteine <=> Pantetheine 4'-phosphate + CO2 (R03269, EC 4.1.1.36). Catalysed by phosphopantothenoylcysteine decarboxylase / phosphopantothenate---cysteine ligase: coaBC.
4. Pantetheine 4'-phosphate => Dephospho-CoA. ATP + Pantetheine 4'-phosphate <=> Diphosphate + Dephospho-CoA (R03035, EC 2.7.7.3). Catalysed by pantetheine-phosphate adenylyltransferase: coaD (Aargi30884_08210).
5. Dephospho-CoA => CoA. ATP + Dephospho-CoA <=> ADP + CoA (R00130, EC 2.7.1.24). Catalysed by dephospho-CoA kinase: coaE (Aargi30884_02930).

Reaction sequence 3:
1. Tetrahydrofolate => 5,10-Methylenetetrahydrofolate. 5,10-Methylenetetrahydrofolate + Glycine + H2O <=> Tetrahydrofolate + L-Serine (R00945, EC 2.1.2.1). Catalysed by glycine hydroxymethyltransferase: glyA (Aargi30884_20280).
2. 5,10-Methylenetetrahydrofolate <=> 5,10-Methenyltetrahydrofolate. 5,10-Methylenetetrahydrofolate + NADP+ <=> 5,10-Methenyltetrahydrofolate + NADPH (R01220, EC 1.5.1.5). Catalysed by methylenetetrahydrofolate dehydrogenase (NADP+) / methenyltetrahydrofolate cyclohydrolase: folD (Aargi30884_23900).
3. 5,10-Methenyltetrahydrofolate <=> 10-Formyltetrahydrofolate. 5,10-Methenyltetrahydrofolate + H2O <=> 10-Formyltetrahydrofolate + H+ (R01655, EC 3.5.4.9). Catalysed by methylenetetrahydrofolate dehydrogenase (NADP+) / methenyltetrahydrofolate cyclohydrolase: folD.
4. 10-Formyltetrahydrofolate => Tetrahydrofolate. Tetrahydrofolate + Formate + ATP <=> ADP + Orthophosphate + 10-Formyltetrahydrofolate (R00943, EC 6.3.4.3). Catalysed by formate--tetrahydrofolate ligase: fhs (Aargi30884_19880).

Reaction sequence 4:
1. L-Glutamine => Carbamoyl phosphate. 2 ATP + L-Glutamine + HCO3- + H2O <=> 2 ADP + Orthophosphate + L-Glutamate + Carbamoyl phosphate (R00575, EC 6.3.5.5). Catalysed by carbamoyl-phosphate synthase large subunit: carB (Aargi30884_09510); carbamoyl-phosphate synthase small subunit: carA (Aargi30884_09520).
2. Carbamoyl phosphate => N-Carbamoyl-L-aspartate. Carbamoyl phosphate + L-Aspartate <=> Orthophosphate + N-Carbamoyl-L-aspartate (R01397, EC 2.1.3.2). Catalysed by aspartate carbamoyltransferase catalytic subunit: pyrB (Aargi30884_09580).
3. N-Carbamoyl-L-aspartate => (S)-Dihydroorotate. (S)-Dihydroorotate + H2O <=> N-Carbamoyl-L-aspartate (R01993, EC 3.5.2.3). Catalysed by dihydroorotase: pyrC (Aargi30884_09570).
4. (S)-Dihydroorotate => Orotate. (S)-Dihydroorotate + NAD+ <=> Orotate + H+ + NADH (R01869, EC 1.3.1.14). Catalysed by dihydroorotate dehydrogenase electron transfer subunit: pyrK (Aargi30884_09560); dihydroorotate dehydrogenase (NAD+) catalytic subunit: pyrD (Aargi30884_09550).
5. Orotate + 5-Phospho-alpha-D-ribose 1-diphosphate => Orotidine 5'-phosphate. Orotidine 5'-phosphate + Diphosphate <=> Orotate + 5-Phospho-alpha-D-ribose 1-diphosphate (R01870, EC 2.4.2.10). Catalysed by orotate phosphoribosyltransferase: pyrE (Aargi30884_09530).
6. Orotidine 5'-phosphate => UMP. Orotidine 5'-phosphate <=> UMP + CO2 (R00965, EC 4.1.1.23). Catalysed by orotidine-5'-phosphate decarboxylase: pyrF (Aargi30884_09540).

Reaction sequence 5 (genes listed for only part of it):
1. L-Glutamate => L-Glutamyl-tRNA(Glu). tRNA(Glu) + L-Glutamate + ATP <=> L-Glutamyl-tRNA(Glu) + Diphosphate + AMP (R05578, EC 6.1.1.17, 6.1.1.24). Catalysed by glutamyl-tRNA synthetase: gltX (Aargi30884_11800).
2. L-Glutamyl-tRNA(Glu) => (S)-4-Amino-5-oxopentanoate. L-Glutamyl-tRNA(Glu) + NADPH + H+ <=> (S)-4-Amino-5-oxopentanoate + tRNA(Glu) + NADP+ (R04109, EC 1.2.1.70). Catalysed by glutamyl-tRNA reductase: hemA (Aargi30884_00600).
3. (S)-4-Amino-5-oxopentanoate => 5-Aminolevulinate. 5-Aminolevulinate <=> (S)-4-Amino-5-oxopentanoate (R02272, EC 5.4.3.8). Catalysed by glutamate-1-semialdehyde 2,1-aminomutase: hemL (Aargi30884_00630).
4. 5-Aminolevulinate => Porphobilinogen. 2 5-Aminolevulinate <=> Porphobilinogen + 2 H2O (R00036, EC 4.2.1.24). Catalysed by porphobilinogen synthase: hemB (Aargi30884_00620).
5. Porphobilinogen => Hydroxymethylbilane. Reaction R00084. No gene is listed for this step.
6. Hydroxymethylbilane => Uroporphyrinogen III. Hydroxymethylbilane <=> Uroporphyrinogen III + H2O (R03165, EC 4.2.1.75). Catalysed by uroporphyrinogen III methyltransferase / synthase: Aargi30884_00610.
7. Uroporphyrinogen III => Coproporphyrinogen III. Reaction R03197. No gene is listed for this step.
8. Coproporphyrinogen III => Protoporphyrinogen IX. Reaction R03220 or R06895. No gene is listed for this step.
9. Protoporphyrinogen IX => Protoporphyrin. Reaction R03222 or R09489 or R12605. No gene is listed for this step.
10. Protoporphyrin => Heme. Reaction R00310. No gene is listed for this step.

Reaction sequence 6 (genes listed for only part of it):
1. IMP => N6-(1,2-Dicarboxyethyl)-AMP. GTP + IMP + L-Aspartate <=> GDP + Orthophosphate + N6-(1,2-Dicarboxyethyl)-AMP (R01135, EC 6.3.4.4). Catalysed by adenylosuccinate synthase: purA (Aargi30884_05190).
2. N6-(1,2-Dicarboxyethyl)-AMP => AMP. N6-(1,2-Dicarboxyethyl)-AMP <=> Fumarate + AMP (R01083, EC 4.3.2.2). Catalysed by adenylosuccinate lyase: Aargi30884_05160.
3. AMP => ADP. ATP + AMP <=> 2 ADP (R00127, EC 2.7.4.3). Catalysed by adenylate kinase: adk (Aargi30884_25160).
4. ADP => ATP. Reaction R00331. No gene is listed for this step.

Further reactions:
* Uroporphyrinogen III => Precorrin 2. 2 S-Adenosyl-L-methionine + Uroporphyrinogen III <=> 2 S-Adenosyl-L-homocysteine + Precorrin 2 (R03194, EC 2.1.1.107). Catalysed by uroporphyrinogen III methyltransferase / synthase: Aargi30884_00610.
* Adenylyl-[sulfur-carrier protein] => Thiocarboxy-[sulfur-carrier protein]. [Enzyme]-S-sulfanylcysteine + Adenylyl-[sulfur-carrier protein] + Reduced acceptor <=> AMP + Thiocarboxy-[sulfur-carrier protein] + [Enzyme]-cysteine + Acceptor (R07461, EC 2.8.1.4). Catalysed by tRNA uracil 4-sulfurtransferase: thiI (Aargi30884_07140).
* 4-Amino-2-methyl-5-(phosphooxymethyl)pyrimidine => 4-Amino-5-hydroxymethyl-2-methylpyrimidine diphosphate. ATP + 4-Amino-2-methyl-5-(phosphooxymethyl)pyrimidine <=> ADP + 4-Amino-5-hydroxymethyl-2-methylpyrimidine diphosphate (R04509, EC 2.7.4.7). Catalysed by hydroxymethylpyrimidine/phosphomethylpyrimidine kinase: thiK (Aargi30884_05970).
* 4-Amino-5-hydroxymethyl-2-methylpyrimidine diphosphate + 2-(2-Carboxy-4-methylthiazol-5-yl)ethyl phosphate => Thiamin monophosphate. 4-Amino-5-hydroxymethyl-2-methylpyrimidine diphosphate + 2-(2-Carboxy-4-methylthiazol-5-yl)ethyl phosphate <=> Thiamin monophosphate + Diphosphate + CO2 (R10712, EC 2.5.1.3). Catalysed by thiamine-phosphate pyrophosphorylase: thiE (Aargi30884_05990).
* 4-Hydroxy-3-polyprenylbenzoate => 2-Polyprenylphenol. 2-Polyprenylphenol + CO2 <=> 4-Hydroxy-3-polyprenylbenzoate (R04985, EC 4.1.1.98). Catalysed by flavin prenyltransferase: Aargi30884_16910.
* Cob(II)yrinate a,c diamide => Adenosyl cobyrinate a,c diamide. 2 ATP + 2 Cob(II)yrinate a,c diamide + [Reduced NADPH---hemoprotein reductase] <=> 2 Triphosphate + 2 Adenosyl cobyrinate a,c diamide + [Oxidized NADPH---hemoprotein reductase] (R12184, EC 2.5.1.17). Catalysed by cob(I)alamin adenosyltransferase: Aargi30884_20450.
* Nicotinate D-ribonucleotide => Deamino-NAD+. ATP + Nicotinate D-ribonucleotide <=> Diphosphate + Deamino-NAD+ (R03005, EC 2.7.7.18). Catalysed by nicotinate-nucleotide adenylyltransferase: nadD (Aargi30884_07850).
* Deamino-NAD+ => NAD+. ATP + Deamino-NAD+ + L-Glutamine + H2O <=> AMP + Diphosphate + NAD+ + L-Glutamate (R00257, EC 6.3.5.1). Catalysed by NAD+ synthase (glutamine-hydrolysing): nadE (Aargi30884_19470).
* D-Fructose 6-phosphate => D-Mannose 6-phosphate. D-Mannose 6-phosphate <=> D-Fructose 6-phosphate (R00772, EC 5.3.1.8). Catalysed by mannose-6-phosphate isomerase: Aargi30884_04670, Aargi30884_11530, pmi (Aargi30884_11680).
* Dihydropteroate => Dihydrofolate. ATP + Dihydropteroate + L-Glutamate <=> ADP + Orthophosphate + Dihydrofolate (R02237, EC 6.3.2.12, 6.3.2.17). Catalysed by dihydrofolate synthase / folylpolyglutamate synthase: folC (Aargi30884_21940).
* Dihydrofolate <=> Tetrahydrofolate. Tetrahydrofolate + NAD+ <=> Dihydrofolate + NADH + H+ (R00936, EC 1.5.1.3). Catalysed by dihydrofolate reductase: folA (Aargi30884_10800).
* Dihydrofolate <=> Tetrahydrofolate. Tetrahydrofolate + NADP+ <=> Dihydrofolate + NADPH + H+ (R00939, EC 1.5.1.3). Catalysed by dihydrofolate reductase: folA.
* Thiamine => Thiamin diphosphate. ATP + Thiamine <=> AMP + Thiamin diphosphate (R00619, EC 2.7.6.2). Catalysed by thiamine pyrophosphokinase: Aargi30884_10210.
* Dethiobiotin => Biotin. Dethiobiotin + Sulfur donor + 2 S-Adenosyl-L-methionine + 2 e- + 2 H+ <=> Biotin + 2 L-Methionine + 2 5'-Deoxyadenosine (R01078, EC 2.8.1.6). Catalysed by biotin synthase: Aargi30884_17370, Aargi30884_17380.
* GTP => (8S)-3',8-Cyclo-7,8-dihydroguanosine 5'-triphosphate. GTP + S-Adenosyl-L-methionine + Reduced acceptor <=> (8S)-3',8-Cyclo-7,8-dihydroguanosine 5'-triphosphate + 5'-Deoxyadenosine + L-Methionine + Acceptor (R09394, EC 4.1.99.22). Catalysed by GTP 3',8-cyclase: moaA (Aargi30884_16050).
* (8S)-3',8-Cyclo-7,8-dihydroguanosine 5'-triphosphate => Precursor Z. (8S)-3',8-Cyclo-7,8-dihydroguanosine 5'-triphosphate + H2O <=> Precursor Z + Diphosphate (R11372, EC 4.6.1.17). Catalysed by cyclic pyranopterin monophosphate synthase: moaC (Aargi30884_16060).
* 3-Aminopropanal => beta-Alanine. 3-Aminopropanal + NAD+ + H2O <=> beta-Alanine + NADH + H+ (R00904, EC 1.2.1.3). Catalysed by aldehyde dehydrogenase (NAD+): Aargi30884_10040.
* UMP <=> UDP. ATP + UMP <=> ADP + UDP (R00158, EC 2.7.4.22). Catalysed by uridylate kinase: pyrH (Aargi30884_06920).
* 4-Methyl-5-(2-phosphooxyethyl)thiazole + 4-Amino-5-hydroxymethyl-2-methylpyrimidine diphosphate => Thiamin monophosphate. 4-Amino-5-hydroxymethyl-2-methylpyrimidine diphosphate + 4-Methyl-5-(2-phosphooxyethyl)thiazole <=> Diphosphate + Thiamin monophosphate (R03223, EC 2.5.1.3). Catalysed by thiamine-phosphate pyrophosphorylase: thiE.
* NAD+ => NADP+. ATP + NAD+ <=> ADP + NADP+ (R00104, EC 2.7.1.23). Catalysed by NAD+ kinase: nadK1 (Aargi30884_21420).
* Dihydrofolate <=> Folate. Dihydrofolate + NAD+ <=> Folate + NADH + H+ (R02235, EC 1.5.1.3). Catalysed by dihydrofolate reductase: folA.
* Folate => Tetrahydrofolate. Tetrahydrofolate + 2 NAD+ <=> Folate + 2 NADH + 2 H+ (R00937, EC 1.5.1.3). Catalysed by dihydrofolate reductase: folA.
* Tetrahydrofolate <=> THF-L-glutamate. ATP + Tetrahydrofolate + L-Glutamate <=> ADP + Orthophosphate + THF-L-glutamate (R00942, EC 6.3.2.17). Catalysed by dihydrofolate synthase / folylpolyglutamate synthase: folC.
* Folate => Tetrahydrofolate. Tetrahydrofolate + 2 NADP+ <=> Folate + 2 NADPH + 2 H+ (R00940, EC 1.5.1.3). Catalysed by dihydrofolate reductase: folA.
* Dihydrofolate <=> Folate. Dihydrofolate + NADP+ <=> Folate + NADPH + H+ (R02236, EC 1.5.1.3). Catalysed by dihydrofolate reductase: folA.
* Thiamine => 5-(2-Hydroxyethyl)-4-methylthiazole + 4-Amino-5-hydroxymethyl-2-methylpyrimidine. Thiamine + H2O <=> 4-Amino-5-hydroxymethyl-2-methylpyrimidine + 5-(2-Hydroxyethyl)-4-methylthiazole + H+ (R02133, EC 3.5.99.2). Catalysed by thiaminase (transcriptional activator TenA): Aargi30884_05960.
* 4-Amino-5-hydroxymethyl-2-methylpyrimidine => 4-Amino-2-methyl-5-(phosphooxymethyl)pyrimidine. ATP + 4-Amino-5-hydroxymethyl-2-methylpyrimidine <=> ADP + 4-Amino-2-methyl-5-(phosphooxymethyl)pyrimidine (R03471, EC 2.7.1.49). Catalysed by hydroxymethylpyrimidine/phosphomethylpyrimidine kinase: thiK.
* 5-(2-Hydroxyethyl)-4-methylthiazole => 4-Methyl-5-(2-phosphooxyethyl)thiazole. ATP + 5-(2-Hydroxyethyl)-4-methylthiazole <=> ADP + 4-Methyl-5-(2-phosphooxyethyl)thiazole (R04448, EC 2.7.1.50). Catalysed by hydroxyethylthiazole kinase: thiM (Aargi30884_06000).
* L-Methionine => S-Adenosyl-L-methionine. Orthophosphate + Diphosphate + S-Adenosyl-L-methionine <=> ATP + L-Methionine + H2O (R00177, EC 2.5.1.6). Catalysed by S-adenosylmethionine synthetase: metK (Aargi30884_20810).
* Nicotinate => Nicotinate D-ribonucleotide. Nicotinate D-ribonucleotide + Diphosphate + ADP + Orthophosphate <=> Nicotinate + 5-Phospho-alpha-D-ribose 1-diphosphate + ATP + H2O + H+ (R01724, EC 6.3.4.21). Catalysed by nicotinate phosphoribosyltransferase: Aargi30884_02620.
* Cob(I)alamin => Cobamide coenzyme. ATP + Cob(I)alamin <=> Triphosphate + Cobamide coenzyme (R01492, EC 2.5.1.17). Catalysed by cob(I)alamin adenosyltransferase: Aargi30884_20450.
* L-Cysteine => [Enzyme]-S-sulfanylcysteine. [Enzyme]-cysteine + L-Cysteine <=> [Enzyme]-S-sulfanylcysteine + L-Alanine (R07460, EC 2.8.1.7). Catalysed by cysteine desulfurase: Aargi30884_07150.
* 7,8-Dihydrobiopterin => Tetrahydrobiopterin. Tetrahydrobiopterin + NADP+ <=> 7,8-Dihydrobiopterin + NADPH + H+ (R11765, EC 1.5.1.3). Catalysed by dihydrofolate reductase: folA.
* THF-polyglutamate <=> THF-polyglutamate. ATP + THF-polyglutamate(n) + L-Glutamate <=> ADP + Orthophosphate + THF-polyglutamate(n+1) (R04241, EC 6.3.2.17). Catalysed by dihydrofolate synthase / folylpolyglutamate synthase: folC.

Name of this pathway: Biosynthesis of cofactors - Amedibacterium intestinale JCM 30884
KEGG pathway aarg01240
Class: Pathway map

Modules complete in this genome:
* Riboflavin biosynthesis, plants and bacteria, GTP => riboflavin/FMN/FAD (M00125)
* C1-unit interconversion, prokaryotes (M00140)
* Coenzyme A biosynthesis, pantothenate => CoA (M00120)
